AGORA 1.03 Streptococcus uberis 0140J: Glutamate metabolism
Organism: Streptococcus uberis 0140J
5 reactions and 4 genes.

1. glutamate racemase, EC 5.1.1.3
   D-Glutamate <-> L-glutamate(1-)  (cytosol)
   Genes: 218495.3.peg.355

2. Glutamine Synthetase, EC 6.3.1.2
   ATP + L-glutamate(1-) + Ammonium -> ADP + L-glutamine + H+ + phosphate  (cytosol)
   Genes: 218495.3.peg.1489

3. Glutamate Decarboxylase, EC 4.1.1.15
   L-glutamate(1-) + H+ -> 4-Aminobutanoate + CO2  (cytosol)
   Genes: g.405.peg.712

4. glutamate dehydrogenase (NADP), EC 1.4.1.13, 1.4.1.3, 1.4.1.4
   L-glutamate(1-) + H2O + NADP+ <-> 2-Oxoglutarate + H+ + NADPH + Ammonium  (cytosol)
   Genes: 218495.3.peg.684

5. 1-pyrroline-5-carboxylate dehydrogenase, EC 1.2.1.88, 1.5.1.12
   1-Pyrroline-5-carboxylate + 2 H2O + NAD+ -> L-glutamate(1-) + H+ + NADH  (cytosol)